Cardiolipin Biosynthesis CL(i-14:0/i-12:0/a-21:0/i-13:0)[rac] (SMP0377367)

Organism: Homo sapiens
Category: Metabolite Pathway / Metabolic

Description
Cardiolipin (CL) is an important component of the inner mitochondrial membrane where it constitutes about 20% of the total lipid composition. It is essential for the optimal function of numerous enzymes that are involved in mitochondrial energy metabolism (Wikipedia). Cardiolipin biosynthesis occurs mainly in the mitochondria, but there also exists an alternative synthesis route for CDP-diacylglycerol that takes place in the endoplasmic reticulum. This second route may supplement this pathway. All membrane-localized enzymes are coloured dark green in the image. First, dihydroxyacetone phosphate (or glycerone phosphate) from glycolysis is used by the cytosolic enzyme glycerol-3-phosphate dehydrogenase [NAD(+)] to synthesize sn-glycerol 3-phosphate. Second, the mitochondrial outer membrane enzyme glycerol-3-phosphate acyltransferase esterifies an acyl-group to the sn-1 position of sn-glycerol 3-phosphate to form 1-acyl-sn-glycerol 3-phosphate (lysophosphatidic acid or LPA). Third, the enzyme 1-acyl-sn-glycerol-3-phosphate acyltransferase converts LPA into phosphatidic acid (PA or 1,2-diacyl-sn-glycerol 3-phosphate) by esterifying an acyl-group to the sn-2 position of the glycerol backbone. PA is then transferred to the inner mitochondrial membrane to continue cardiolipin synthesis. Fourth, magnesium-dependent phosphatidate cytidylyltransferase catalyzes the conversion of PA into CDP-diacylglycerol. Fifth, CDP-diacylglycerol--glycerol-3-phosphate 3-phosphatidyltransferase synthesizes phosphatidylglycerophosphate (PGP). Sixth, phosphatidylglycerophosphatase and protein-tyrosine phosphatase dephosphorylates PGP to form phosphatidylglycerol (PG). Last, cardiolipin synthase catalyzes the synthesis of cardiolipin by transferring a phosphatidyl group from a second CDP-diacylglycerol to PG. It requires a divalent metal cation cofactor.

Proteins
Glycerol-3-phosphate dehydrogenase [NAD(+)], cytoplasmic (GPD1, P21695); 1-Acyl-sn-glycerol-3-phosphate acyltransferase epsilon (AGPAT5, Q9NUQ2); Phosphatidate cytidylyltransferase 2 (CDS2, O95674); CDP-diacylglycerol--glycerol-3-phosphate 3-phosphatidyltransferase, mitochondrial (PGS1, Q32NB8); Phosphatidylglycerophosphatase and protein-tyrosine phosphatase 1 (PTPMT1, Q8WUK0); Cardiolipin synthase (CRLS1, Q9UJA2); Glycerol-3-phosphate acyltransferase

Genes in the diagram
GPAM

Metabolites
CDP-DG(a-21:0/i-13:0); CDP-DG(i-14:0/i-12:0); Coenzyme A; Cytidine monophosphate; Cytidine triphosphate; Dihydroxyacetone phosphate; Glycerol 3-phosphate; Hydrogen Ion; Isododecanoyl-CoA; Isotetradecanoyl-CoA; LysoPA(i-14:0/0:0); NAD; NADH; PA(i-14:0/i-12:0); PG(16:0/16:0); PGP(i-14:0/i-12:0); Phosphate; Pyrophosphate; Water

Reactions among these elements
1. Dihydroxyacetone phosphate + NADH => Glycerol 3-phosphate + NAD; enzyme: Glycerol-3-phosphate dehydrogenase [NAD(+)], cytoplasmic (GPD1)
2. Isotetradecanoyl-CoA + Glycerol 3-phosphate => Coenzyme A + LysoPA(i-14:0/0:0); enzyme: Glycerol-3-phosphate acyltransferase (GPAM)
3. LysoPA(i-14:0/0:0) + Isododecanoyl-CoA => PA(i-14:0/i-12:0) + Coenzyme A; enzyme: 1-Acyl-sn-glycerol-3-phosphate acyltransferase epsilon (AGPAT5)
4. Cytidine triphosphate + PA(i-14:0/i-12:0) => Pyrophosphate + CDP-DG(i-14:0/i-12:0); enzyme: Phosphatidate cytidylyltransferase 2 (CDS2)
5. CDP-DG(i-14:0/i-12:0) + Glycerol 3-phosphate => PGP(i-14:0/i-12:0) + Cytidine monophosphate; enzyme: CDP-diacylglycerol--glycerol-3-phosphate 3-phosphatidyltransferase, mitochondrial (PGS1)

References
PMID 16678169, PMID 21173190, PMID 22409430, PMID 16460752, PMID 24549054, PMID 7772607, PMID 14702039, PMID 17974005